One carbon pool by folate in an organism or community that the file does not name
Subsystem of SRR9205982.asm1 (Gibbons-Lab/2021_microbiome_course_data), a genome-scale metabolic model of an organism or community that the file does not name. It holds 3 reactions and 5 genes.
The model file names no subsystems; reactions are grouped by the subsystem or pathway that their identifiers have in BiGG, VMH, KEGG or MetaCyc, so a group may be only a fragment of its pathway.

1. Dihydrofolate reductase (NAD+), EC 1.5.1.3
   7,8-Dihydrofolate + H+ + NADH → NAD+ + 5,6,7,8-Tetrahydrofolate  (cytosol)
   Genes: k141_5_121 or k141_5_122

2. Glycine cleavage complex, EC 2.1.2.10
   S Aminomethyldihydrolipoylprotein CH6NS2X + 5,6,7,8-Tetrahydrofolate → Dihydrolipolprotein H2S2X + 5,10-Methylenetetrahydrofolate + Ammonium  (cytosol)
   Genes: k141_5_196 or k141_60_304

3. FGFT_1
   N1-(5-Phospho-D-ribosyl)glycinamide + H2O + 5,10-Methenyltetrahydrofolate → N2-Formyl-N1-(5-phospho-D-ribosyl)glycinamide + 2 H+ + 5,6,7,8-Tetrahydrofolate  (cytosol)
   Genes: k141_30_16

Genes: k141_5_121, k141_5_122, k141_30_16, k141_5_196, k141_60_304